One subsystem of GCA_000018045.1 (dienerlab/2026_strain_course), a genome-scale metabolic model of an organism or community that the file does not name: 7 reactions and 5 genes.

reaction | equation | compartment | EC | gene rule | PMID
ATP:D-ribulose 5-phosphotransferase | ATP + D-Ribulose => H+ + ADP + D-Ribulose5-phosphate | cytosol | 2.7.1.16 | CP000822_1_2760 | -
L-Arabinose aldose-ketose-isomerase | L-Arabinose <=> L-Ribulose | cytosol | 5.3.1.4 | CP000822_1_2761 | -
ATP:L-ribulose 5-phosphotransferase | ATP + L-Ribulose => H+ + ADP + L-ribulose-5-phosphate | cytosol | 2.7.1.16 | CP000822_1_2760 | -
L-ribulose-5-phosphate 4-epimerase | L-ribulose-5-phosphate <=> D-Xylulose5-phosphate | cytosol | 5.1.3.4 | CP000822_1_2762 or CP000822_1_3028 or CP000822_1_4184 | -
L-Arabinose aldose-ketose-isomerase | beta-L-Arabinose <=> L-Ribulose | cytosol | 5.3.1.4 | CP000822_1_2761 | -
L-Arabinose aldose-ketose-isomerase | alpha-L-Arabinose <=> L-Ribulose | cytosol | 5.3.1.4 | CP000822_1_2761 | -
ATP:D-ribulose 5-phosphotransferase | ATP + alpha-D-Ribulose => H+ + ADP + D-Ribulose5-phosphate | cytosol | 2.7.1.16 | CP000822_1_2760 | -

Subsystem: L-arabinose degradation I